NP_bin_67_pep (JianfengLiu1/Biohydrogen_GEMs_iMeta): Secondary transporters
Organism: an organism or community that the file does not name
3 reactions and 2 genes.
The model file names no subsystems; reactions are grouped by the subsystem or pathway that their identifiers have in BiGG, VMH, KEGG or MetaCyc, so a group may be only a fragment of its pathway.

1. CELBt2
   Cellobiose [extracellular space] + H+ [extracellular space] -> Cellobiose [cytosol] + H+ [cytosol]
   Genes: NP_bin_67_GM001030

2. GLCAt2
   Alpha D-glucose [extracellular space] + H+ [extracellular space] -> Alpha D-glucose [cytosol] + H+ [cytosol]
   Genes: NP_bin_67_GM001030

3. D sorbitol transport in via proton symport (SBTt2)
   H+ [extracellular space] + D-Sorbitol [extracellular space] -> H+ [cytosol] + D-Sorbitol [cytosol]
   Genes: NP_bin_67_GM001030 or NP_bin_67_GM001056